Lahtvee2016 - Automatically generated model for S. cerevisiae - etoh60_3 (BioModels MODEL1511100008): Glycolysis / Gluconeogenesis
Organism: Saccharomyces cerevisiae
16 reactions.

reaction | equation | compartment | EC | gene rule | PMID
r0004: Glucokinase GLK1 | ATP + alpha-D-glucose → ADP + alpha-D-glucose 6-phosphate | cytosol | 2.7.1.2 | - | -
r0006: Glucose-6-phosphate isomerase | alpha-D-glucose 6-phosphate ⇌ beta-D-fructofuranose 6-phosphate | cytosol | 5.3.1.9 | - | -
r0009: Phosphofructokinase 1 | ATP + beta-D-fructofuranose 6-phosphate → ADP + beta-D-fructofuranose 1,6-bisphosphate | cytosol | 2.7.1.11 | - | -
r0010: Fructose-bisphosphate aldolase | beta-D-fructofuranose 1,6-bisphosphate ⇌ D-glyceraldehyde 3-phosphate + glycerone phosphate | cytosol | 4.1.2.13 | - | -
r0012: Glyceraldehyde-3-phosphate dehydrogenase 1 | NAD(+) + D-glyceraldehyde 3-phosphate + phosphate ⇌ NADH + 3-phospho-D-glyceroyl phosphate | cytosol | 1.2.1.12 | - | -
r0013: Phosphoglycerate kinase | ADP + 3-phospho-D-glyceroyl phosphate ⇌ ATP + 3-phospho-D-glycerate | cytosol | 2.7.2.3 | - | -
r0014: Phosphoglycerate mutase 1 | 3-phospho-D-glycerate ⇌ 2-phospho-D-glycerate | cytosol | 5.4.2.1 | - | -
r0015: Enolase 1 | 2-phospho-D-glycerate ⇌ phosphoenolpyruvate + H2O | cytosol | 4.2.1.11 | - | -
r0016: Pyruvate kinase 1 | ADP + phosphoenolpyruvate ⇌ ATP + pyruvate | cytosol | 2.7.1.40 | - | -
r0011: Triosephosphate isomerase | glycerone phosphate ⇌ D-glyceraldehyde 3-phosphate | cytosol | 5.3.1.1 | - | -
r0007: Glucose-6-phosphate isomerase | beta-D-glucose 6-phosphate ⇌ beta-D-fructofuranose 6-phosphate | cytosol | 5.3.1.9 | - | -
r0008: Glucose-6-phosphate isomerase | alpha-D-glucose 6-phosphate ⇌ beta-D-glucose 6-phosphate | cytosol | 5.3.1.9 | - | -
GLK1_2_OLD: Glucokinase GLK1 | ATP + alpha-D-mannose → ADP + D-mannose 6-phosphate | cytosol | 2.7.1.2 | - | -
r0179: Hexokinase-1 | ATP + D-fructose → ADP + beta-D-fructofuranose 6-phosphate | cytosol | 2.7.1.1 | - | -
PDA1_OLD: Pyruvate dehydrogenase E1 component subunit alpha, mitochondrial | pyruvate + lipoamide → S-acetyldihydrolipoamide + CO2 | mitochondria | 1.2.4.1 | - | -
LAT1_OLD: Dihydrolipoyllysine-residue acetyltransferase component of pyruvate dehydrogenase complex, mitochondrial | S-acetyldihydrolipoamide + coenzyme A → acetyl-CoA + dihydrolipoamide | mitochondria | 2.3.1.12 | - | -